A KEGG organism pathway
Organism: Nocardioides sp. WV_118_6 (Prokaryotes > Bacteria > Actinomycetota > Nocardioides)
Genes are placed on KEGG's reference pathway by orthology. The organism may not use every step.
Only part of this genome's gene assignments is listed here.

[Reactions]
* Crotonoyl-CoA => (S)-3-Hydroxybutanoyl-CoA. (S)-3-Hydroxybutanoyl-CoA <=> Crotonoyl-CoA + H2O (R03026, EC 4.2.1.17). Catalysed by enoyl-CoA hydratase: ABFU82_10850.
* Benzonitrile => Benzoate. Benzonitrile + 2 H2O <=> Benzoate + Ammonia (R05591, EC 3.5.5.1). Catalysed by nitrilase: ABFU82_18170.

This pathway is Aminobenzoate degradation - Nocardioides sp. WV_118_6.
KEGG pathway nocw00627
Class: Metabolism > Xenobiotics biodegradation and metabolism
